ModelinRefCondition_thmpp (SystemsBioinformatics/cbmpy): Membrane Lipid Metabolism
Organism: an organism or community that the file does not name
3 reactions.
The model file names no subsystems; reactions are grouped by the subsystem or pathway that their identifiers have in BiGG, VMH, KEGG or MetaCyc, so a group may be only a fragment of its pathway.

- H+ + Malonyl-[acyl-carrier protein] + Acetyl-ACP => CO2 + Acetoacetyl-ACP + acyl carrier protein in the cytosol. beta-ketoacyl-ACP synthase (EC 2.3.1.-, 2.3.1.179, 2.3.1.180), no gene assigned.
- acyl carrier protein + Malonyl-CoA <=> Malonyl-[acyl-carrier protein] + CoA in the cytosol. Malonyl-CoA-ACP transacylase (EC 2.3.1.-, 2.3.1.0, 2.3.1.39), no gene assigned.
- H+ + Malonyl-[acyl-carrier protein] + Acetyl-CoA => CO2 + Acetoacetyl-ACP + CoA in the cytosol. beta-ketoacyl-ACP synthase (2) (EC 2.3.1.180), no gene assigned.